Peptide metabolism in Staphylococcus epidermidis NIHLM037
Subsystem of AGORA2 Staphylococcus epidermidis NIHLM037, a genome-scale metabolic model of Staphylococcus epidermidis NIHLM037, version 2.01. It holds 18 reactions and 4 genes.

1. Hydrolysis of L-alanyl-L-aspartate (ALAASP1c), EC 3.4.11.23
   L-alanyl-L-aspartate + H2O <-> L-alanine + L-aspartate  (cytosol)
   Genes: (WP_002447444.1 or HMPREF9984_RS03355) or HMPREF9984_RS10815 or HMPREF9984_RS06400

2. Hydrolysis of L-alanyl-L-glutamine (ALAGLN1c), EC 3.4.11.23
   L-alanyl-L-glutamine + H2O <-> L-alanine + L-glutamine  (cytosol)
   Genes: (WP_002447444.1 or HMPREF9984_RS03355) or HMPREF9984_RS10815 or HMPREF9984_RS06400

3. Hydrolysis of L-alanyl-L-glutamate (ALAGLU1c), EC 3.4.11.23
   L-alanyl-L-glutamate + H2O <-> L-alanine + L-glutamate  (cytosol)
   Genes: (HMPREF9984_RS03355 or WP_002447444.1) or HMPREF9984_RS10815 or HMPREF9984_RS06400

4. Hydrolysis of L-alanylglycine (ALAGLY1c), EC 3.4.11.23
   L-alanylglycine + H2O <-> L-alanine + Glycine  (cytosol)
   Genes: (HMPREF9984_RS03355 or WP_002447444.1) or HMPREF9984_RS10815 or HMPREF9984_RS06400

5. Hydrolysis of L-alanyl-L-histidine (ALAHIS1c), EC 3.4.11.23
   L-alanyl-L-histidine + H2O <-> L-alanine + L-histidine  (cytosol)
   Genes: (HMPREF9984_RS03355 or WP_002447444.1) or HMPREF9984_RS10815 or HMPREF9984_RS06400

6. Hydrolysis of L-alanyl-L-leucine (ALALEU1c), EC 3.4.11.23
   L-alanyl-L-leucine + H2O <-> L-alanine + L-leucine  (cytosol)
   Genes: (HMPREF9984_RS03355 or WP_002447444.1) or HMPREF9984_RS10815 or HMPREF9984_RS06400

7. Hydrolysis of L-alanyl-L-threonine (ALATHR1c), EC 3.4.11.23
   L-alanyl-L-threonine + H2O <-> L-alanine + L-threonine  (cytosol)
   Genes: (HMPREF9984_RS03355 or WP_002447444.1) or HMPREF9984_RS10815 or HMPREF9984_RS06400

8. Hydrolysis of L-methionyl-L-alanine (METALA1c), EC 3.4.11.23
   H2O + L-methionyl-L-alanine <-> L-alanine + L-methionine  (cytosol)
   Genes: (WP_002447444.1 or HMPREF9984_RS03355) or HMPREF9984_RS10815 or HMPREF9984_RS06400

9. Hydrolysis of Glycyl-L-methionine (GLYMET1c), EC 3.4.11.23
   Glycyl-L-methionine + H2O <-> Glycine + L-methionine  (cytosol)
   Genes: (WP_002447444.1 or HMPREF9984_RS03355) or HMPREF9984_RS10815 or HMPREF9984_RS06400

10. Hydrolysis of Glycyl-L-asparagine (GLYASN1c), EC 3.4.11.23
   Glycyl-L-asparagine + H2O <-> L-asparagine + Glycine  (cytosol)
   Genes: (WP_002447444.1 or HMPREF9984_RS03355) or HMPREF9984_RS10815 or HMPREF9984_RS06400

11. Hydrolysis of Glycyl-L-aspartate (GLYASP1c), EC 3.4.11.23
   Glycyl-L-aspartate + H2O <-> L-aspartate + Glycine  (cytosol)
   Genes: (WP_002447444.1 or HMPREF9984_RS03355) or HMPREF9984_RS10815 or HMPREF9984_RS06400

12. Hydrolysis of Glycyl-L-glutamine (GLYGLN1c), EC 3.4.11.23
   Glycyl-L-glutamine + H2O <-> L-glutamine + Glycine  (cytosol)
   Genes: (WP_002447444.1 or HMPREF9984_RS03355) or HMPREF9984_RS10815 or HMPREF9984_RS06400

13. Hydrolysis of Glycyl-L-glutamate (GLYGLU1c), EC 3.4.11.23
   Glycyl-L-glutamate + H2O <-> L-glutamate + Glycine  (cytosol)
   Genes: (HMPREF9984_RS03355 or WP_002447444.1) or HMPREF9984_RS10815 or HMPREF9984_RS06400

14. Hydrolysis of Glycylleucine (GLYLEUHYDROc), EC 3.4.11.2
   Glycylleucine + H2O <-> Glycine + L-leucine  (cytosol)
   Genes: (HMPREF9984_RS03355 or WP_002447444.1) or HMPREF9984_RS10815 or HMPREF9984_RS06400

15. Hydrolysis of Glycylphenylalanine (GLYPHEHYc), EC 3.4.11.2
   Glycylphenylalanine + H2O <-> Glycine + L-phenylalanine  (cytosol)
   Genes: (HMPREF9984_RS03355 or WP_002447444.1) or HMPREF9984_RS10815 or HMPREF9984_RS06400

16. Hydrolysis of Prolylglycine (GLYPROPRO1c), EC 3.4.13.18
   Glycylproline + H2O <-> Glycine + L-proline  (cytosol)
   Genes: (WP_002447444.1 or HMPREF9984_RS03355) or HMPREF9984_RS10815 or HMPREF9984_RS06400

17. Hydrolysis of Glycyl-L-tyrosine (GLYTYR1c), EC 3.4.11.23
   Glycyl-L-tyrosine + H2O <-> Glycine + L-tyrosine  (cytosol)
   Genes: (WP_002447444.1 or HMPREF9984_RS03355) or HMPREF9984_RS10815 or HMPREF9984_RS06400

18. Gly-Cys aminopeptidase (AMPTASEGC)
   Gly-Cys + H2O -> L-cysteine + Glycine  (cytosol)
   Genes: (HMPREF9984_RS03355 or WP_002447444.1) or HMPREF9984_RS10815 or HMPREF9984_RS06400

Genes: WP_002447444.1, HMPREF9984_RS03355, HMPREF9984_RS10815, HMPREF9984_RS06400